Squalene and cholesterol synthesis in Lactobacillus helveticus DSM 20075
Subsystem of AGORA 1.03 Lactobacillus helveticus DSM 20075, a genome-scale metabolic model of Lactobacillus helveticus DSM 20075. It holds 5 reactions and 5 genes.

1. Hydroxymethylglutaryl CoA synthase, EC 2.3.3.10
   Coenzyme A + proton + Hydroxymethylglutaryl-CoA <-> Acetoacetyl-CoA + Acetyl-CoA + Water  (cytosol)
   Genes: 585520.4.peg.1169

2. Mevalonate Kinase (ATP) Cytosol
   ATP + (R)-mevalonate -> (R)-5-phosphonatomevalonate(3-) + ADP + proton  (cytosol)
   Genes: 585520.4.peg.1510

3. Phosphomevalonate Kinase, Cytosol
   (R)-5-phosphonatomevalonate(3-) + ATP -> (R)-5-Diphosphomevalonate + ADP  (cytosol)
   Genes: 585520.4.peg.1512

4. Diphosphomevalonate Decarboxylase, Cytosol
   (R)-5-Diphosphomevalonate + ATP -> ADP + carbon dioxide + Isopentenyl diphosphate + hydrogenphosphate  (cytosol)
   Genes: 585520.4.peg.1511

5. Isopentenyl-Diphosphate D-Isomerase, EC 5.3.3.2
   Isopentenyl diphosphate <-> Dimethylallyl diphosphate  (cytosol)
   Genes: 585520.4.peg.1513

Genes: 585520.4.peg.1511, 585520.4.peg.1169, 585520.4.peg.1513, 585520.4.peg.1510, 585520.4.peg.1512